1916225.0 (lanl/friendlyNets): Reactions with no subsystem (part 2 of 2)
Organism: Candidatus Gastranaerophilales bacterium HUM_12
209 reactions and 144 genes.

103. 14-methyl-3-hydroxy-hexa-decanoyl-ACP hydro-lyase (rxn05381_c0), EC 4.2.1.0
   14-methyl-3-hydroxy-hexa-decanoyl-ACP <-> 14-methyl-trans-hexa-dec-2-enoyl-ACP + H2O  (cytosol)
   Genes: DAB04131.1 or DAB00392.1

104. 14-methyl-trans-hexa-dec-2-enoyl-ACP:NAD+ oxidoreductase (A-specific) (rxn05438_c0), EC 1.3.1.0
   NADH + H+ + 14-methyl-trans-hexa-dec-2-enoyl-ACP -> 14-methyl-hexa-decanoyl-ACP + NAD  (cytosol)
   Genes: DAB00197.1

105. Acetyl-CoA:maltose O-acetyltransferase (rxn01133_c0), EC 2.3.1.79
   Acetyl-CoA + Maltose -> Acetyl-maltose + CoA  (cytosol)
   Genes: DAB02358.1

106. aminopeptidase (rxn12643_c0), EC 3.4.13.18
   Ala-Leu + H2O -> L-Leucine + L-Alanine  (cytosol)
   Genes: DAB03912.1 or DAB02288.1

107. 15-methyl-3-hydroxy-hexa-decanoyl-ACP hydro-lyase (rxn05406_c0), EC 4.2.1.0
   15-methyl-3-hydroxy-hexa-decanoyl-ACP <-> H2O + 15-methyl-trans-hexa-dec-2-enoyl-ACP  (cytosol)
   Genes: DAB04131.1 or DAB00392.1

108. 15-methyl-trans-hexa-dec-2-enoyl-ACP:NAD+ oxidoreductase (A-specific) (rxn05444_c0), EC 1.3.1.0
   15-methyl-trans-hexa-dec-2-enoyl-ACP + NADH + H+ -> 15-methyl-hexa-decanoyl-ACP + NAD  (cytosol)
   Genes: DAB00197.1

109. FACOAL170(anteiso) (rxn05251_c0), EC 6.2.1.3
   fa12 + ATP + CoA -> fa12coa + PPi + AMP  (cytosol)
   Genes: DAB04283.1 or DAB01267.1

110. anteisoheptadecanoyl-1-acylglycerol-3-phosphate O-acyltransferase (rxn10215_c0), EC 2.3.1.51
   1-anteisoheptadecanoyl-sn-glycerol 3-phosphate + fa12coa -> CoA + H+ + 1,2-dianteisoheptadecanoyl-sn-glycerol 3-phosphate  (cytosol)
   Genes: DAB04172.1 or DAB04171.1

111. Protein biosynthesis (rxn13782_c0)
   -> Protein biosynthesis  (cytosol)
   Genes: (DAB01754.1 and DAB00801.1 and DAB03929.1 and DAB03476.1 and DAB01883.1 and DAB02227.1 and DAB02911.1 and DAB00363.1 and DAB02916.1 and DAB03168.1 and DAB00376.1 and DAB03463.1 and DAB03127.1 and DAB00373.1 and DAB01279.1 and DAB01056.1 and DAB00259.1 and DAB00266.1 and DAB03460.1 and DAB00367.1 and DAB01278.1 and DAB00364.1 and DAB00359.1 and DAB02380.1 and DAB00265.1 and DAB00360.1 and DAB03146.1 and DAB04133.1 and DAB04174.1 and DAB00370.1 and DAA99916.1 and DAB02371.1 and DAB03796.1 and DAB00362.1 and DAB02063.1 and DAB00372.1 and DAB02592.1 and DAB03176.1 and DAB02535.1 and DAB00361.1 and DAB00866.1 and DAB03884.1 and DAB01300.1 and DAB00366.1 and DAB01848.1 and DAB03770.1 and DAB00369.1 and DAB01095.1 and DAB03887.1 and DAB00375.1 and DAB00780.1 and DAB00374.1 and DAB01881.1 and DAB00258.1 and DAB03267.1 and DAB03920.1 and DAB03028.1 and DAB03167.1 and DAB00263.1 and DAB00261.1 and DAB01223.1 and DAB03627.1 and DAB00670.1 and DAA99721.1 and DAB00260.1 and DAB00365.1 and DAB03356.1 and DAB02917.1 and DAB00371.1) or DAB02269.1 or DAB03886.1 or DAB02910.1

112. N-Acetyl-D-glucosamine(anhydrous)N-Acetylmuramyl-tripeptide amidase (rxn08073_c0)
   N-Acetyl-D-glucosamine(anhydrous)N-Acetylmuramyl-tripeptide + H2O <-> L-alanine-D-glutamate-meso-2,6-diaminoheptanedioate + N-Acetyl-D-glucosamine(anhydrous)N-Acetylmuramic acid  (cytosol)
   Genes: DAB01528.1

113. anhydrous-N-Acetylmuramyl-tripeptide amidase (rxn08123_c0)
   1,6-anhydrous-N-Acetylmuramyl-tripeptide + H2O <-> L-alanine-D-glutamate-meso-2,6-diaminoheptanedioate + 1,6-anhydrous-N-Acetylmuramate  (cytosol)
   Genes: DAB01528.1

114. 1,6-anhydrous-N-Acetylmuramate kinase (rxn08136_c0)
   1,6-anhydrous-N-Acetylmuramate + H2O + ATP -> MurNAc 6-phosphate + ADP  (cytosol)
   Genes: DAB03869.1

115. anhydrous-N-Acetylmuramyl-tetrapeptide amidase (rxn08124_c0)
   1,6-anhydrous-N-Acetylmuramyl-tetrapeptide + H2O <-> L-alanine-D-glutamate-meso-2,6-diaminoheptanedioate-D-alanine + 1,6-anhydrous-N-Acetylmuramate  (cytosol)
   Genes: DAB01528.1

116. N-Acetyl-D-glucosamine(anhydrous)N-Acetylmuramyl-tetrapeptide amidase (rxn08076_c0)
   N-Acetyl-D-glucosamine(anhydrous)N-Acetylmuramyl-tetrapeptide + H2O <-> L-alanine-D-glutamate-meso-2,6-diaminoheptanedioate-D-alanine + N-Acetyl-D-glucosamine(anhydrous)N-Acetylmuramic acid  (cytosol)
   Genes: DAB01528.1

117. isohexadecanoyl-Diacylglycerol kinase (rxn10258_c0), EC 2.7.1.107
   1,2-Diisohexadecanoyl-sn-glycerol + ATP -> ADP + 1,2-diisohexadecanoyl-sn-glycerol 3-phosphate  (cytosol)
   Genes: DAA99706.1

118. diacylglycerol kinase (n-C18:0) (rxn08299_c0), EC 2.7.1.107
   1,2-Diacyl-sn-glycerol dioctadecanoyl + ATP -> ADP + 1,2-dioctadecanoyl-sn-glycerol 3-phosphate  (cytosol)
   Genes: DAA99706.1

119. fatty-acid--CoA ligase (hexadecenoate), peroxisomal (rxn09450_c0)
   ATP + CoA + hexadecenoate -> Hexadecenoyl-CoA + PPi + AMP  (cytosol)
   Genes: DAB04283.1 or DAB01267.1

120. 1-octadec-7-enoyl-sn-glycerol 3-phosphate O-acyltransferase (n-C18:1) (rxn08089_c0), EC 2.3.1.51
   Octadecenoyl-ACP + 1-octadec-11-enoyl-sn-glycerol 3-phosphate + H+ -> ACP + 1,2-dioctadec-11-enoyl-sn-glycerol 3-phosphate  (cytosol)
   Genes: DAB04172.1 or DAB04171.1

121. isoheptadecanoyl-Diacylglycerol kinase (rxn10253_c0), EC 2.7.1.107
   1,2-Diisoheptadecanoyl-sn-glycerol + ATP <-> ADP + 1,2-diisoheptadecanoyl-sn-glycerol 3-phosphate  (cytosol)
   Genes: DAA99706.1

122. isoheptadecanoyl-phosphatidate cytidylyltransferase (rxn10220_c0), EC 2.7.7.41
   CTP + 1,2-diisoheptadecanoyl-sn-glycerol 3-phosphate -> PPi + H+ + CDP-1,2-diisoheptadecanoylglycerol  (cytosol)
   Genes: DAB03134.1

123. isoheptadecanoyl-CDPdiacylglycerol:sn-glycerol-3-phosphate 3-phosphatidyltransferase (rxn10259_c0), EC 2.7.8.5
   CDP-1,2-diisoheptadecanoylglycerol + Glycerol-3-phosphate <-> Diisoheptadecanoylphosphatidylglycerophosphate + CMP  (cytosol)
   Genes: DAB01090.1

124. 3-hydroxyacyl-[acyl-carrier-protein] dehydratase (n-C18:0) (rxn07979_c0), EC 4.2.1.61
   R-3-Hydroxyoctadecanoyl-acyl-carrierprotein- <-> trans-octadec-2-enoyl-[acyl-carrier protein] + H2O  (cytosol)
   Genes: DAB04131.1 or DAB00392.1

125. enoyl-[acyl-carrier-protein] reductase (NADH) (n-C18:0) (rxn08396_c0), EC 1.3.1.9
   NADH + H+ + trans-octadec-2-enoyl-[acyl-carrier protein] <-> NAD + Octadecanoyl-ACP  (cytosol)
   Genes: DAB00197.1

126. 1-octadecanoyl-sn-glycerol 3-phosphate O-acyltransferase (n-C18:0) (rxn08088_c0), EC 2.3.1.51
   Octadecanoyl-ACP + 2 H+ + 1-octadecanoyl-sn-glycerol 3-phosphate -> ACP + 1,2-dioctadecanoyl-sn-glycerol 3-phosphate  (cytosol)
   Genes: DAB04172.1 or DAB04171.1

127. 10-methyl-3-hydroxy-dodecanoyl-ACP hydro-lyase (rxn05373_c0), EC 4.2.1.0
   10-methyl-3-hydroxy-dodecanoyl-ACP <-> 10-methyl-trans-dodec-2-enoyl-ACP + H2O  (cytosol)
   Genes: DAB04131.1 or DAB00392.1

128. 10-methyl-trans-dodec-2-enoyl-ACP:NAD+ oxidoreductase (A-specific) (rxn05436_c0), EC 1.3.1.0
   NADH + H+ + 10-methyl-trans-dodec-2-enoyl-ACP -> 10-methyl-dodecanoyl-ACP + NAD  (cytosol)
   Genes: DAB00197.1

129. 3-Oxooctodecanoyl-ACP:malonyl-[acyl-carrier-protein] C-acyltransferase (decarboxylating) (rxn05460_c0), EC 2.3.1.0
   hexadecanoyl-acp + Malonyl-acyl-carrierprotein- -> CO2 + ACP + 3-Oxooctodecanoyl-ACP  (cytosol)
   Genes: DAB01624.1 or DAB04332.1

130. 3-Hydroxyoctodecanoyl-ACP:NADP+ oxidoreductase (rxn05461_c0), EC 1.1.1.0
   3-Oxooctodecanoyl-ACP + NADPH + H+ <-> 3-Hydroxyoctodecanoyl-ACP + NADP  (cytosol)
   Genes: DAB04330.1

131. trans-Octodec-2-enoyl-ACP hydro-lyase (rxn05462_c0), EC 4.2.1.0
   3-Hydroxyoctodecanoyl-ACP <-> trans-Octodec-2-enoyl-ACP + H2O  (cytosol)
   Genes: DAB04131.1 or DAB00392.1

132. isopentadecanoyl-lipoteichoic acid synthesis (n=24), linked, N-acetylglucosamine substituted (rxn10313_c0), EC 2.7.8.-
   Isopentadecanoyllipoteichoic acid (n=24), linked, unsubstituted + 24 UDP-N-acetylglucosamine <-> Isopentadecanoyllipoteichoic acid (n=24), linked, N-acetyl-D-glucosamine + 24 UDP  (cytosol)
   Genes: DAB02279.1

133. D-mannose-6-phosphate aldose-ketose-isomerase (rxn00559_c0), EC 5.3.1.8
   D-mannose-6-phosphate <-> D-fructose-6-phosphate  (cytosol)
   Genes: DAB03037.1

134. D-glucose-6-phosphate aldose-ketose-isomerase (rxn00558_c0), EC 5.3.1.9
   D-glucose-6-phosphate <-> D-fructose-6-phosphate  (cytosol)
   Genes: DAB03274.1

135. FACOAL140(ISO) (rxn05247_c0), EC 6.2.1.3
   fa1 + ATP + CoA -> PPi + AMP + fa1coa  (cytosol)
   Genes: DAB04283.1 or DAB01267.1

136. isotetradecanoyl-1-acylglycerol-3-phosphate O-acyltransferase (rxn10216_c0), EC 2.3.1.51
   fa1coa + 1-isotetradecanoyl-sn-glycerol 3-phosphate -> CoA + H+ + 1,2-diisotetradecanoyl-sn-glycerol 3-phosphate  (cytosol)
   Genes: DAB04172.1 or DAB04171.1

137. isotetradecanoyl-phosphatidate cytidylyltransferase (rxn10222_c0), EC 2.7.7.41
   1,2-diisotetradecanoyl-sn-glycerol 3-phosphate + CTP -> CDP-1,2-diisotetradecanoylglycerol + PPi + H+  (cytosol)
   Genes: DAB03134.1

138. isotetradecanoyl-CDPdiacylglycerol:sn-glycerol-3-phosphate 3-phosphatidyltransferase (rxn10261_c0), EC 2.7.8.5
   Glycerol-3-phosphate + CDP-1,2-diisotetradecanoylglycerol <-> Diisotetradecanoylphosphatidylglycerophosphate + CMP  (cytosol)
   Genes: DAB01090.1

139. isotetradecanoyl-Diacylglycerol kinase (rxn10255_c0), EC 2.7.1.107
   1,2-Diisotetradecanoyl-sn-glycerol + ATP <-> ADP + 1,2-diisotetradecanoyl-sn-glycerol 3-phosphate  (cytosol)
   Genes: DAA99706.1

140. 9-methyl-trans-dec-2-enoyl-ACP:NAD+ oxidoreductase (A-specific) (rxn05441_c0), EC 1.3.1.0
   9-methyl-trans-dec-2-enoyl-ACP + NADH + H+ -> 9-methyl-decanoyl-ACP + NAD  (cytosol)
   Genes: DAB00197.1

141. 4-methyl-trans-pent-2-enoyl-ACP:NAD+ oxidoreductase (A-specific) (rxn05445_c0), EC 1.3.1.0
   4-methyl-trans-pent-2-enoyl-ACP + NADH + H+ -> 4-methyl-pentanoyl-ACP + NAD  (cytosol)
   Genes: DAB00197.1

142. 12-methyl-trans-tridec-2-enoyl-ACP:NAD+ oxidoreductase (A-specific) (rxn05449_c0), EC 1.3.1.0
   12-methyl-trans-tridec-2-enoyl-ACP + NADH + H+ -> 12-methyl-tridecanoyl-ACP + NAD  (cytosol)
   Genes: DAB00197.1

143. FACOAL170(ISO) (rxn05252_c0), EC 6.2.1.3
   fa11 + ATP + CoA -> PPi + AMP + fa11coa  (cytosol)
   Genes: DAB04283.1 or DAB01267.1

144. isoheptadecanoyl-1-acylglycerol-3-phosphate O-acyltransferase (rxn10214_c0), EC 2.3.1.51
   fa11coa + 1-isoheptadecanoyl-sn-glycerol 3-phosphate -> 1,2-diisoheptadecanoyl-sn-glycerol 3-phosphate + CoA + H+  (cytosol)
   Genes: DAB04172.1 or DAB04171.1

145. 4-methyl-3-hydroxy-hexanoyl-ACP hydro-lyase (rxn05361_c0), EC 4.2.1.0
   4-methyl-3-hydroxy-hexanoyl-ACP <-> 4-methyl-trans-hex-2-enoyl-ACP + H2O  (cytosol)
   Genes: DAB04131.1 or DAB00392.1

146. 4-methyl-trans-hex-2-enoyl-ACP:NAD+ oxidoreductase (A-specific) (rxn05433_c0), EC 1.3.1.0
   NADH + H+ + 4-methyl-trans-hex-2-enoyl-ACP -> 4-methyl-hexanoyl-ACP + NAD  (cytosol)
   Genes: DAB00197.1

147. stearoyl-lipoteichoic acid synthesis (n=24), linked, N-acetylglucosamine substituted (rxn10309_c0), EC 2.7.8.-
   Stearoyllipoteichoic acid (n=24), linked, unsubstituted + 24 UDP-N-acetylglucosamine <-> Stearoyllipoteichoic acid (n=24), linked, N-acetyl-D-glucosamine + 24 UDP  (cytosol)
   Genes: DAB02279.1

148. FACOAL150(ISO) (rxn05249_c0), EC 6.2.1.3
   fa3 + ATP + CoA -> PPi + AMP + fa3coa  (cytosol)
   Genes: DAB04283.1 or DAB01267.1

149. isopentadecanoyl-1-acylglycerol-3-phosphate O-acyltransferase (rxn10217_c0), EC 2.3.1.51
   fa3coa + 1-isopentadecanoyl-sn-glycerol 3-phosphate -> CoA + H+ + 1,2-diisopentadecanoyl-sn-glycerol 3-phosphate  (cytosol)
   Genes: DAB04172.1 or DAB04171.1

150. isohexadecanoyl-lipoteichoic acid synthesis (n=24), linked, N-acetylglucosamine substituted (rxn10315_c0), EC 2.7.8.-
   Isohexadecanoyllipoteichoic acid (n=24), linked, unsubstituted + 24 UDP-N-acetylglucosamine <-> Isohexadecanoyllipoteichoic acid (n=24), linked, N-acetyl-D-glucosamine + 24 UDP  (cytosol)
   Genes: DAB02279.1

151. murein D,D-endopeptidase (murein4px4px4p) (periplasm) (rxn08898_c0)
   three disacharide linked murein units (tetrapeptide crosslinked tetrapeptide (A2pm->D-ala) & tetrapeptide corsslinked tetrapeptide (A2pm->D-ala)) (middle of chain) + H2O <-> three disacharide linked murein units (tetrapeptide crosslinked tetrapeptide (A2pm->D-ala), one uncrosslinked tetrapaptide) (middle of chain)  (cytosol)
   Genes: DAB01087.1

152. diacylglycerol kinase (n-C12:0) (rxn08294_c0), EC 2.7.1.107
   1,2-Diacyl-sn-glycerol didodecanoyl + ATP -> ADP + 1,2-didodecanoyl-sn-glycerol 3-phosphate  (cytosol)
   Genes: DAA99706.1

153. glycerol-3-phosphate acyltransferase (C16:0) (rxn08549_c0), EC 2.3.1.15
   2 H+ + Glycerol-3-phosphate + Palmitoyl-ACP -> ACP + 1-hexadecanoyl-sn-glycerol 3-phosphate  (cytosol)
   Genes: DAB01628.1 or DAB04331.1 or DAB01627.1

154. 1-hexadecanoyl-sn-glycerol 3-phosphate O-acyltransferase (n-C16:0) (rxn08086_c0), EC 2.3.1.51
   Palmitoyl-ACP + 1-hexadecanoyl-sn-glycerol 3-phosphate + H+ -> ACP + 1,2-dihexadecanoyl-sn-glycerol 3-phosphate  (cytosol)
   Genes: DAB04172.1 or DAB04171.1

155. palmitoyl-1-acylglycerol-3-phosphate O-acyltransferase (rxn10211_c0), EC 2.3.1.51
   Palmitoyl-CoA + 1-hexadecanoyl-sn-glycerol 3-phosphate -> CoA + 1,2-dihexadecanoyl-sn-glycerol 3-phosphate  (cytosol)
   Genes: DAB04172.1 or DAB04171.1

156. 8-methyl-trans-non-2-enoyl-ACP:NAD+ oxidoreductase (A-specific) (rxn05447_c0), EC 1.3.1.0
   8-methyl-trans-non-2-enoyl-ACP + NADH + H+ -> 8-methyl-nonanoyl-ACP + NAD  (cytosol)
   Genes: DAB00197.1

157. Undecaprenyl-diphospho-N-acetylmuramoyl-(N-acetylglucosamine)- (rxn03409_c0), EC 6.3.1.2
   ATP + NH3 + Undecaprenyl-diphospho-N-acetylmuramoyl--N-acetylglucosamine-L-ala-D-glu-meso-2-6-diaminopimeloyl-D-ala-D-ala -> Undecaprenyl-diphospho-N-acetylmuramoyl-(N-acetylglucosamine)-L-alanyl-D-glutaminyl-meso-2,6-diaminopimeloyl-D-alanyl-D-alanine + ADP + Phosphate + H+  (cytosol)
   Genes: DAB03241.1

158. CDP-glycerol:poly(glycerophosphate) glycerophosphotransferase (rxn10192_c0), EC 2.7.8.12
   45 CDPglycerol + N-Acetyl-beta-D-mannosaminyl-1,4-N-acetyl-D- glucosaminyldiphosphoundecaprenol <-> Prenol-45n teichoic acid + 45 CMP + 45 H+  (cytosol)
   Genes: DAB00133.1

159. adenylate kinase (Inorganic triphosphate) (rxn10052_c0)
   AMP + Triphosphate <-> ADP + PPi  (cytosol)
   Genes: DAB02408.1

160. Maltodextrin phosphorylase (maltohexaose) (rxn08942_c0)
   Phosphate + Maltohexaose <-> Glucose-1-phosphate + Maltopentaose  (cytosol)
   Genes: DAB03608.1

161. Maltodextrin phosphorylase (maltopentaose) (rxn08941_c0)
   Maltopentaose + Phosphate <-> Glucose-1-phosphate + Maltotetraose  (cytosol)
   Genes: DAB03608.1

162. 1,4-alpha-glucan-branching enzyme (rxn05740_c0)
   Phosphate + Glycogen <-> Glucose-1-phosphate + glycogen(n-1)  (cytosol)
   Genes: DAB03608.1

163. glycogen synthase (ADPGlc) (rxn08615_c0), EC 2.4.1.21
   glycogen(n-1) + ADPglucose <-> Glycogen + ADP  (cytosol)
   Genes: DAB02614.1

164. 3-hydroxyacyl-[acyl-carrier-protein] dehydratase (n-C14:1) (rxn07977_c0), EC 4.2.1.61
   (R)-3-hydroxy-cis-myristol-7-eoyl-[acyl-carrier protein] <-> trans-3-cis-7-myristoleoyl-[acyl-carrier protein] + H2O  (cytosol)
   Genes: DAB04131.1 or DAB00392.1

165. myristoyl-lipoteichoic acid synthesis (n=24), linked, N-acetylglucosamine substituted (rxn10308_c0), EC 2.7.8.-
   Myristoyllipoteichoic acid (n=24), linked, unsubstituted + 24 UDP-N-acetylglucosamine <-> Myristoyllipoteichoic acid (n=24), linked, N-acetyl-D-glucosamine + 24 UDP  (cytosol)
   Genes: DAB02279.1

166. isotetradecanoyl-lipoteichoic acid synthesis (n=24), linked, N-acetylglucosamine substituted (rxn10312_c0), EC 2.7.8.-
   Isotetradecanoyllipoteichoic acid (n=24), linked, unsubstituted + 24 UDP-N-acetylglucosamine <-> Isotetradecanoyllipoteichoic acid (n=24), linked, N-acetyl-D-glucosamine + 24 UDP  (cytosol)
   Genes: DAB02279.1

167. fatty-acid--CoA ligase (octadecenoate) (rxn09448_c0)
   octadecenoate + ATP + CoA -> Octadecenoyl-CoA + PPi + AMP  (cytosol)
   Genes: DAB04283.1 or DAB01267.1

168. Nucleoside triphosphate pyrophosphorylase (dttp) (rxn09014_c0), EC 3.6.1.-
   H2O + TTP -> PPi + 2 H+ + dTMP  (cytosol)
   Genes: DAB03963.1

169. diacylglycerol kinase (n-C14:0) (rxn08295_c0), EC 2.7.1.107
   1,2-Diacyl-sn-glycerol ditetradecanoyl + ATP -> ADP + 1,2-ditetradecanoyl-sn-glycerol 3-phosphate  (cytosol)
   Genes: DAA99706.1

170. Amylomaltase (maltohexaose) (rxn08129_c0), EC 2.4.1.25
   Maltose + Maltohexaose <-> Maltoheptaose + D-Glucose  (cytosol)
   Genes: DAB03240.1

171. 4-(phosphonooxy)threonine:NAD oxidoreductase (rxn11663_c0), EC 1.1.1.262
   NAD + 4-(Phosphonooxy)-threonine -> NADH + CO2 + 3-Amino-2-oxopropyl phosphate  (cytosol)
   Genes: DAB04000.1

172. diacylglycerol kinase (n-C16:1) (rxn08298_c0), EC 2.7.1.107
   1,2-Diacyl-sn-glycerol dihexadec-9-enoyl + ATP -> ADP + 1,2-dihexadec-9-enoyl-sn-glycerol 3-phosphate  (cytosol)
   Genes: DAA99706.1

173. rxn04132 (rxn04132_c0)
   5-Hydroxyisourate + H2O -> CO2 + H+ + (R)-Allantoin  (cytosol)

174. rxn04133 (rxn04133_c0)
   H2O + 5-Hydroxyisourate -> Allantoin + CO2 + H+  (cytosol)

175. O-Succinylbenzoyl-CoA 1,4-dihydroxy-2-naphthoate-lyase (rxn02898_c0), EC 4.1.3.36
   Succinylbenzoyl-CoA -> CoA + 1-4-Dihydroxy-2-naphthoate  (cytosol)

176. LPS heptose kinase I (LPS core synthesis) (rxn08708_c0)
   heptosyl-heptosyl-kdo2-lipidA + ATP -> phospho-heptosyl-heptosyl-kdo2-lipidA + ADP + 4 H+  (cytosol)

177. heptosyltransferase III (LPS core synthesis) (rxn08712_c0)
   ADP-L-glycero-D-manno-heptose + phospho-heptosyl-heptosyl-kdo2-lipidA -> ADP + heptosyl-phospho-heptosyl-heptosyl-kdo2-lipidA  (cytosol)

178. LPS heptose kinase II (LPS core synthesis) (rxn08709_c0)
   heptosyl-phospho-heptosyl-heptosyl-kdo2-lipidA + ATP -> phospho-heptosyl-phospho-heptosyl-heptosyl-kdo2-lipidA + ADP + H+  (cytosol)

179. 3-deoxy-D-manno-octulosonic acid transferase III (LPS core biosynthesis) (rxn08954_c0)
   CMP-KDO + phospho-heptosyl-phospho-heptosyl-heptosyl-kdo2-lipidA -> CMP + H+ + kdo-phospho-heptosyl-phospho-heptosyl-heptosyl-kdo2-lipidA  (cytosol)

180. rhamnosyltransferase I (LPS core biosynthesis) (rxn09225_c0)
   dTDP-rhamnose + kdo-phospho-heptosyl-phospho-heptosyl-heptosyl-kdo2-lipidA + 4 H+ -> inner core oligosaccharide lipid A + dTDP  (cytosol)

181. glucosyltransferase I (LPS core synthesis) (rxn08618_c0)
   UDP-glucose + inner core oligosaccharide lipid A -> UDP + 4 H+ + glucosyl-inner core oligosaccharide lipid A  (cytosol)

182. galactosyltransferase I (LPS core synthesis) (rxn08583_c0)
   glucosyl-inner core oligosaccharide lipid A + UDP-glucose -> galactosyl-glucosyl-inner core oligosaccharide lipid A + UDP  (cytosol)

183. glucosyltransferase II (LPS core synthesis) (rxn08619_c0)
   UDP-glucose + galactosyl-glucosyl-inner core oligosaccharide lipid A -> UDP + glucosyl-galactosyl-glucosyl-inner core oligosaccharide lipid A  (cytosol)

184. glucosyltransferase III (LPS core synthesis) (rxn08620_c0)
   glucosyl-galactosyl-glucosyl-inner core oligosaccharide lipid A + UDP-glucose -> UDP + glucosyl-glucosyl-galactosyl-glucosyl-inner core oligosaccharide lipid A  (cytosol)

185. heptosyltransferase IV (LPS core synthesis) (rxn08713_c0)
   glucosyl-glucosyl-galactosyl-glucosyl-inner core oligosaccharide lipid A + ADP-L-glycero-D-manno-heptose -> ADP + core oligosaccharide lipid A  (cytosol)

186. Hydrogen sulfide oxidation (rxn08688_c0)
   2 O2 + H2S -> Sulfate + H+  (cytosol)

187. Adenosine 3',5'-bisphosphate 3'-phosphohydrolase (rxn00137_c0), EC 3.1.3.7
   H2O + Adenosine 3-5-bisphosphate -> Phosphate + AMP  (cytosol)

188. riboflavin synthase alpha chain (rxn11279_c0)
   5-Amino-6--5-phosphoribitylaminouracil + 4--1-D-Ribitylamino-5-aminouracil -> Phosphate + 2 6-7-Dimethyl-8--1-D-ribityllumazine  (cytosol)

189. 3-oxoacyl-[acyl-carrier-protein] reductase (rxn12940_c0)
   NADPH + H+ + 3-oxooctanoyl-acp -> 3-hydroxyoctanoyl-acp + NADP  (cytosol)

190. 3-hydroxyacyl-[acyl-carrier-protein] dehydrase (rxn12929_c0)
   3-hydroxyoctanoyl-acp -> H2O + (2E)-Octenoyl-[acp]  (cytosol)

191. 3-oxoacyl-[acyl-carrier-protein] reductase (rxn12939_c0)
   NADPH + H+ + 3-Oxohexanoyl-[acp] -> 3-hydroxyhexanoyl-acp + NADP  (cytosol)

192. 3-hydroxyacyl-[acyl-carrier-protein] dehydrase (rxn12928_c0)
   3-hydroxyhexanoyl-acp -> H2O + (2E)-Hexenoyl-[acp]  (cytosol)

193. 3-oxoacyl-[acyl-carrier-protein] reductase (rxn12943_c0)
   NADPH + H+ + 3-oxotetradecanoyl-acp -> 3-hydroxytetradecanoyl-acp + NADP  (cytosol)

194. 3-hydroxyacyl-[acyl-carrier-protein] dehydrase (rxn12934_c0)
   3-hydroxytetradecanoyl-acp -> H2O + (2E)-Tetradecenoyl-[acp]  (cytosol)

195. 3-oxoacyl-[acyl-carrier-protein] reductase (rxn12941_c0)
   NADPH + H+ + 3-oxodecanoyl-acp -> NADP + 3-hydroxydecanoyl-acp  (cytosol)

196. 3-hydroxyacyl-[acyl-carrier-protein] dehydrase (rxn12930_c0)
   3-hydroxydecanoyl-acp -> H2O + (2E)-Decenoyl-[acp]  (cytosol)

197. CYSTATHIONASE-RXN (rxn19346_c0)
   H2O + (2R)-2-azaniumyl-4-{[(2R)-2-azaniumyl-2-carboxylatoethyl]sulfanyl}butanoate -> L-Cysteine + L-Homoserine  (cytosol)

198. GLYCOLALD-DEHYDROG-RXN (rxn30685_c0)
   NAD + Glycolaldehyde -> NADH + Glycolate  (cytosol)

199. Glycolate oxidase (rxn08655_c0)
   Glycolate + Ubiquinone-8 <-> Glyoxalate + Ubiquinol-8  (cytosol)
   Genes: DAB01222.1

200. RXN-13329 (rxn23589_c0)
   NH3 + Glyoxalate -> Iminoglycine + H2O  (cytosol)

201. Glycolate oxidase (rxn08656_c0)
   Glycolate + Menaquinone 8 -> Glyoxalate + Menaquinol 8  (cytosol)
   Genes: DAB01222.1

202. Glycolate oxidase (rxn08657_c0)
   Glycolate + 2-Demethylmenaquinone 8 -> Glyoxalate + 2-Demethylmenaquinol 8  (cytosol)
   Genes: DAB01222.1

203. fumarate reductase (rxn08528_c0), EC 1.3.99.1
   Fumarate + 2-Demethylmenaquinol 8 -> Succinate + 2-Demethylmenaquinone 8  (cytosol)

204. quinone reductase (rxn08976_c0), EC 1.6.5.2, 1.6.5.3
   2-Demethylmenaquinone 8 + NADH + H+ -> 2-Demethylmenaquinol 8 + NAD  (cytosol)
   Genes: DAB04214.1

205. RXN-7678 (rxn30917_c0)
   Chlorophyll b + NADP -> 7(1)-Hydroxychlorophyll a + NADPH + O2  (cytosol)

206. biotin-carboxyl-carrier-protein:carbon-dioxide ligase (ADP-forming) (rxn06672_c0), EC 6.3.4.14
   H2CO3 + Holo-[carboxylase] + ATP -> Carboxybiotin-carboxyl-carrier protein + ADP + Phosphate + H+  (cytosol)
   Genes: DAB01275.1 and DAB04077.1 and DAB01276.1

207. Acetyl-CoA:carbon-dioxide ligase (ADP-forming) (rxn06673_c0), EC 6.4.1.2
   Acetyl-CoA + Carboxybiotin-carboxyl-carrier protein -> Malonyl-CoA + Holo-[carboxylase]  (cytosol)
   Genes: DAB03112.1 and DAB03111.1

208. rxn12008 (rxn12008_c0), EC 2.5.1.-
   all-trans-Heptaprenyl diphosphate + Isopentenyldiphosphate -> Farnesylfarnesylgeraniol + PPi + H+  (cytosol)

209. rxn06941 (rxn06941_c0), EC 2.5.1.11
   Isopentenyldiphosphate + Farnesylfarnesylgeraniol -> PPi + all-trans-Heptaprenyl diphosphate  (cytosol)